One subsystem of AGORA2 Campylobacter jejuni subsp jejuni 84 25, a genome-scale metabolic model of Campylobacter jejuni subsp jejuni 84 25, version 2.01: 3 reactions and 2 genes.

- alpha,beta-Dihydroxyethyl-ThDP + formaldehyde <=> glycerone + H+ + Thiamine diphosphate in the cytosol. alpha,beta-Dihydroxyethyl-TPP:formaldehyde glycolaldehydetransferase, encoded by WP_002858717.1.
- formaldehyde + D-xylulose 5-phosphate(2-) <=> glycerone + Glyceraldehyde 3-phosphate in the cytosol. D-Xylulose-5-phosphate:formaldehyde glycolaldehydetransferase, encoded by WP_002858717.1.
- 5,10-Methylenetetrahydromethanopterin + NADP+ <=> 5,10-Methenyl-5,6,7,8-tetrahydromethanopterin + NADPH in the cytosol. 5,10-Methylenetetrahydromethanopterin: NADP+ Oxidoreductase, encoded by WP_002851452.1.

Genes: WP_002858717.1, WP_002851452.1

Subsystem: Methane metabolism